Peptidoglycan biosynthesis in Bifidobacterium psychraerophilum
Subsystem of 218140.0 (lanl/friendlyNets), a genome-scale metabolic model of Bifidobacterium psychraerophilum. It holds 8 reactions and 7 genes.
The model file names no subsystems; reactions are grouped by the subsystem or pathway that their identifiers have in BiGG, VMH, KEGG or MetaCyc, so a group may be only a fragment of its pathway.

- L-Lysine + UDP-N-acetylmuramoyl-L-alanyl-D-glutamate + ATP → UDP-N-acetylmuramoyl-L-alanyl-D-glutamyl-L-lysine + ADP + Phosphate + H+ in the cytosol. UDP-N-acetylmuramoyl-L-alanyl-D-glutamate:L-lysine gamma-ligase (ADP-forming) (EC 6.3.2.7), encoded by KFI81533.1.
- Ala-Ala + UDP-N-acetylmuramoyl-L-alanyl-gamma-D-glutamyl-L-lysine + ATP → ADP + Phosphate + H+ + UDPMurAc(oyl-L-Ala-D-gamma-Glu-L-Lys-D-Ala-D-Ala) in the cytosol. UDP-N-acetylmuramoyl-L-alanyl-D-glutamyl-L-lysine:alanyl-D-alanine (EC 6.3.2.10), encoded by KFI81532.1.
- Undecaprenylphosphate + UDPMurAc(oyl-L-Ala-D-gamma-Glu-L-Lys-D-Ala-D-Ala) ⇌ MurAc(oyl-L-Ala-D-gamma-Glu-L-Lys-D-Ala-D-Ala)-diphospho- undecaprenol + UMP in the cytosol. UDPMurAc(oyl-L-Ala-D-gamma-Glu-L-Lys-D-Ala-D-Ala):undecaprenyl-phosphate phospho-N-acetylmuramoyl-pentapeptide-transferase (EC 2.7.8.13), encoded by KFI81531.1.
- UDP-N-acetylmuramoyl-L-alanyl-D-glutamyl-6-carboxy-L-lysyl-D-alanyl- D-alanine + Undecaprenylphosphate ⇌ UMP + Undecaprenyl-diphospho-N-acetylmuramoyl-L-alanyl-D-glutamyl-meso-2-6-diaminopimeloyl-D-alanyl-D-alanine in the cytosol. UDP-N-acetylmuramoyl-L-alanyl-gamma-D-glutamyl-meso-2,6-diaminopimeloyl-D-alanyl-D-alanine:undecaprenyl-phosphate phospho-N-acetylmuramoyl-pentapeptide-transferase (EC 2.7.8.13), encoded by KFI81531.1.
- UDP-N-acetylglucosamine + Undecaprenyl-diphospho-N-acetylmuramoyl-L-alanyl-D-glutamyl-meso-2-6-diaminopimeloyl-D-alanyl-D-alanine ⇌ UDP + Undecaprenyl-diphospho-N-acetylmuramoyl--N-acetylglucosamine-L-ala-D-glu-meso-2-6-diaminopimeloyl-D-ala-D-ala in the cytosol. UDP-N-acetyl-D-glucosamine:undecaprenyl-diphospho-N-acetylmuramoyl-L-alanyl-gamma-D-glutamyl-meso-2,6-diaminopimeloyl-D-alanyl-D-alanine 4-beta-N-acetylglucosaminlytransferase (EC 2.4.1.227), encoded by KFI81528.1.
- UDP-N-acetylglucosamine + MurAc(oyl-L-Ala-D-gamma-Glu-L-Lys-D-Ala-D-Ala)-diphospho- undecaprenol ⇌ UDP + Undecaprenyl-diphospho-N-acetylmuramoyl-(N-acetylglucosamine)-L-alanyl-gamma-D-glutamyl-L-lysyl-D-alanyl-D-alanine in the cytosol. UDP-N-acetyl-D-glucosamine:N-acetyl-alpha-D-muramyl(oyl-L-Ala-gamma-D-Glu-L-Lys-D-Ala-D-Ala)-diphosphoundecaprenol 4-beta-N-acetylglucosaminlytransferase (EC 2.4.1.227), encoded by KFI81528.1.
- Undecaprenyl-diphospho-N-acetylmuramoyl-(N-acetylglucosamine)-L-alanyl-gamma-D-glutamyl-L-lysyl-D-alanyl-D-alanine + ATP + NH3 → Undecaprenyl-diphospho-N-acetylmuramoyl-(N-acetylglucosamine)-L-alanyl-D-isoglutaminyl-L-lysyl-D-alanyl-D-alanine + ADP + Phosphate + H+ in the cytosol. Undecaprenyl-diphospho-N-acetylmuramoyl-(N-acetylglucosamine)-L-alanyl-gamma-D-glutamyl-L-lysyl-D-alanyl-D-alanine:ammonia ligase (ADP-forming) (EC 6.3.5.-), encoded by KFI82526.1 or KFI81550.1.
- H2O + Bactoprenyl diphosphate → Phosphate + 2 H+ + Undecaprenylphosphate in the cytosol. Undecaprenyl-diphosphate phosphohydrolase (EC 3.6.1.27), encoded by KFI81186.1.